D-Glutamine and D-glutamate metabolism in Microcystis aeruginosa PCC 9432
Subsystem of Microcystis_aeruginosa_PCC_9432_net_KBase_model (jackmeersman/ComputationalBiologyResearch), a genome-scale metabolic model of Microcystis aeruginosa PCC 9432. It holds 4 reactions and 5 genes.
The model file names no subsystems; reactions are grouped by the subsystem or pathway that their identifiers have in BiGG, VMH, KEGG or MetaCyc, so a group may be only a fragment of its pathway.

reaction | equation | compartment | EC | gene rule | PMID
UDP-N-acetylmuramate:L-alanine ligase (ADP-forming) | ATP + L-Alanine + UDP-MurNAc -> ADP + Phosphate + H+ + UDP-N-acetylmuramoyl-L-alanine | cytosol_0 | 6.3.2.8 | kb|g.24951.CDS.3454 | -
UDP-N-acetylmuramoyl-L-alanine:D-glutamate ligase(ADP-forming) | ATP + D-Glutamate + UDP-N-acetylmuramoyl-L-alanine -> ADP + Phosphate + H+ + UDP-N-acetylmuramoyl-L-alanyl-D-glutamate | cytosol_0 | 6.3.2.9 | kb|g.24951.CDS.3561 | -
glutamate racemase | L-Glutamate <-> D-Glutamate | cytosol_0 | 5.1.1.3 | ((kb|g.24951.CDS.867)) or ((kb|g.24951.CDS.3727)) | -
D glutamate hydro lyase cyclizing 5 oxo D proline forming | D-Glutamate <-> H2O + 5-Oxo-D-proline | cytosol_0 | 4.2.1.48 | kb|g.24951.CDS.2285 | -

Genes: kb|g.24951.CDS.2285, kb|g.24951.CDS.3454, kb|g.24951.CDS.3561, kb|g.24951.CDS.867, kb|g.24951.CDS.3727